1720194.0 (lanl/friendlyNets): Glyoxylate and dicarboxylate metabolism
Organism: Clostridium sp. AT4
6 reactions and 6 genes.
The model file names no subsystems; reactions are grouped by the subsystem or pathway that their identifiers have in BiGG, VMH, KEGG or MetaCyc, so a group may be only a fragment of its pathway.

reaction | equation | compartment | EC | gene rule | PMID
(R)-Glycerate:NAD+ oxidoreductase | NAD + Glycerate <-> Tartronate semialdehyde + NADH + H+ | cytosol | 1.1.1.60 | WP_066543106.1 | -
(R)-Glycerate:NADP+ oxidoreductase | NADP + Glycerate <-> NADPH + H+ + Tartronate semialdehyde | cytosol | 1.1.1.60 | WP_066543106.1 | -
4-hydroxy-2-oxoglutarate glyoxylate-lyase (pyruvate-forming) | 4-Hydroxy-2-oxoglutarate <-> Pyruvate + Glyoxalate | cytosol | 4.1.3.16, 4.1.3.42 | (WP_066546243.1 or WP_066549166.1) and (WP_066546243.1 or WP_066549166.1) | -
Glycolate:NADP+ oxidoreductase | Glycolate + NADP <-> Glyoxalate + NADPH + H+ | cytosol | 1.1.1.26, 1.1.1.79 | WP_066543680.1 or WP_066543680.1 | -
Glycolate:NAD+ oxidoreductase | NAD + Glycolate <-> NADH + Glyoxalate + H+ | cytosol | 1.1.1.26, 1.1.1.29, 1.1.99.14 | WP_066543680.1 | -
2-Phosphoglycolate phosphohydrolase | 2-Phosphoglycolate + H2O -> Phosphate + Glycolate | cytosol | 3.1.3.18 | WP_066543929.1 or WP_066549186.1 | -